One subsystem of bin_101 (msysbio/microbetag), a genome-scale metabolic model of an organism or community that the file does not name: 10 reactions and 11 genes.
The model file names no subsystems; reactions are grouped by the subsystem or pathway that their identifiers have in BiGG, VMH, KEGG or MetaCyc, so a group may be only a fragment of its pathway.

reaction | equation | compartment | EC | gene rule | PMID
Acetyl-CoA synthetase | Acetate + ATP + CoA → Acetyl-CoA + AMP + Diphosphate | cytosol | 6.2.1.1 | c_000000007451_10 or c_000000020817_9 | -
Alcohol dehydrogenase (L-lactaldehyde) | L-Lactaldehyde + NAD+ ⇌ H+ + Methylglyoxal + NADH | cytosol | 1.1.1.21, 1.1.1.6, 1.1.1.78 | - | -
D-Lactaldehyde NAD+ oxidoreductase (glutathione-formylating) | Reduced glutathione + D-Lactaldehyde + NAD+ ⇌ H+ + (R)-S-Lactoylglutathione + NADH | cytosol | - | - | -
Lactate racemase | L-Lactate ⇌ D-Lactate | cytosol | 5.1.2.1 | c_000000018288_6 | -
Sodium transport out via ABC system | ATP [cytosol] + H2O [cytosol] + Sodium [cytosol] → ADP [cytosol] + H+ [cytosol] + Sodium [extracellular space] + Phosphate [cytosol] | several | 3.6.3.15, 3.6.3.7 | c_000000004947_41 | -
Oxaloacetate decarboxylase | H+ + Oxaloacetate → CO2 + Pyruvate | cytosol | 1.1.1.38, 1.1.1.40, 4.1.1.3 | c_000000002415_36 or c_000000027420_2 | -
D3AIBT | D-3-Amino-isobutanoate + Pyruvate ⇌ 2-Methyl-3-oxopropanoate + L-Alanine | cytosol | - | - | -
Pyruvate formate lyase | CoA + Pyruvate → Acetyl-CoA + Formate | cytosol | 2.3.1.54 | c_000000006513_29 or c_000000006513_30 or c_000000036111_5 | -
Alcohol dehydrogenase  reverse rxn  acetaldehyde   ethanol | Acetaldehyde + H+ + NADH ⇌ Ethanol + NAD+ | cytosol | 1.1.1.1, 1.1.1.71 | c_000000001749_54 | -
Alcohol dehydrogenase (ethanol) | Ethanol + NAD+ ⇌ Acetaldehyde + H+ + NADH | cytosol | 1.1.1.1, 1.1.1.71 | c_000000343917_3 | -

Subsystem: Pyruvate metabolism